Gut microbiome atlas model msp_0020: Citrate cycle (TCA cycle)
Organism: [Clostridium] clostridioforme 1 (metagenomic species pangenome msp_0020)
8 reactions.
The model file names no subsystems; reactions are grouped by the subsystem or pathway that their identifiers have in BiGG, VMH, KEGG or MetaCyc, so a group may be only a fragment of its pathway.

1. Oxalosuccinate:NADP+ oxidoreductase (decarboxylating) (rxn00199), EC 1.1.1.42
   H+ + Oxalosuccinate -> CO2 + 2-Oxoglutarate  (cytosol)

2. Pyruvate:carbon-dioxide ligase (ADP-forming) (rxn00250), EC 6.4.1.1
   ATP + Pyruvate + H2CO3 <-> ADP + Phosphate + Oxaloacetate + H+  (cytosol)

3. Citrate oxaloacetate-lyase ((pro-3S)-CH2COO- -> acetyl-CoA) (rxn00256), EC 2.3.3.1, 2.3.3.3, 4.1.3.7
   H2O + Acetyl-CoA + Oxaloacetate -> CoA + H+ + Citrate  (cytosol)

4. citrate hydro-lyase (rxn00974), EC 4.2.1.3, 4.2.1.4
   Citrate <-> H2O + cis-Aconitate  (cytosol)

5. isocitrate hydro-lyase (rxn01388), EC 4.2.1.3
   Isocitrate <-> H2O + cis-Aconitate  (cytosol)

6. (S)-Malate hydro-lyase (rxn00799), EC 4.2.1.2
   L-Malate <-> H2O + Fumarate  (cytosol)

7. Succinate:ubiquinone oxidoreductase (rxn06109), EC 1.3.5.1
   Succinate + Q <-> Fumarate + QH2  (cytosol)

8. Isocitrate:NADP+ oxidoreductase (decarboxylating) (rxn01387), EC 1.1.1.42
   NADPH + H+ + Oxalosuccinate -> NADP + Isocitrate  (cytosol)